Gut microbiome atlas model msp_1107: Aminobenzoate degradation
Organism: [Bacteroides] sp. CAG:1060 (metagenomic species pangenome msp_1107)
3 reactions.
The model file names no subsystems; reactions are grouped by the subsystem or pathway that their identifiers have in BiGG, VMH, KEGG or MetaCyc, so a group may be only a fragment of its pathway.

1. 4-Hydroxybenzoate carboxy-lyase, EC 4.1.1.61
   H+ + 4-Hydroxybenzoate → CO2 + Phenol  (cytosol)

2. phenol,NADPH:oxogen oxidoreductase (2-hydroxylating), EC 1.14.13.7
   NADPH + O2 + H+ + Phenol → H2O + NADP + Catechol  (cytosol)

3. 4-Nitrophenyl phosphate phosphohydrolase, EC 3.1.3.1, 3.1.3.2, 3.1.3.41
   H2O + 4-Nitrophenyl phosphate → Phosphate + H+ + PNP  (cytosol)